Path2Models BMID000000141614: Galactose metabolism
Organism: Acetobacter pasteurianus IFO 3283-22
3 reactions and 3 genes.
The model assigns no subsystems; reactions are grouped by the KEGG pathway of their KEGG reaction, so a group may be only a fragment of its pathway. Arrows are two-way because the pipeline did not curate directions.

1. alpha-D-Glucose 1-phosphate 1,6-phosphomutase, EC 5.4.2.10, 5.4.2.2, 5.4.2.5, 5.4.2.6, 5.4.2.8
   alpha-D-glucose 6-phosphate(2-) <-> alpha-D-glucose 1-phosphate(2-)  (intracellular)
   Genes: APA22_15810

2. UTP:alpha-D-glucose-1-phosphate uridylyltransferase, EC 2.7.7.9
   H(+) + diphosphate(3-) + UDP-D-glucose(2-) <-> H(+) + UTP (3-) + alpha-D-glucose 1-phosphate(2-)  (intracellular)
   Genes: APA22_11170

3. UDP-glucose 4-epimerase, EC 5.1.3.2
   UDP-D-glucose(2-) <-> UDP-alpha-D-galactose  (intracellular)
   Genes: APA22_08610